One subsystem of TBhypo680 (joshamilton/Hamilton_acI_2017), a genome-scale metabolic model of an organism or community that the file does not name: 14 reactions and 15 genes.
The model file names no subsystems; reactions are grouped by the subsystem or pathway that their identifiers have in BiGG, VMH, KEGG or MetaCyc, so a group may be only a fragment of its pathway.

- L-Aspartate + Carbamoylphosphate → N-Carbamoyl-L-aspartate in the cytosol. Carbamoyl-phosphate:L-aspartate carbamoyltransferase (EC 2.1.3.2), encoded by TBhypo680_CDS_2218.
- S-Dihydroorotate ⇌ N-Carbamoyl-L-aspartate in the cytosol. (S)-Dihydroorotate amidohydrolase (EC 3.5.2.3), encoded by TBhypo680_CDS_2217.
- Cytosine → Uracil in the cytosol. Cytosine aminohydrolase (EC 3.5.4.1), encoded by TBhypo680_CDS_2471.
- Uracil + PRPP → UMP in the cytosol. UMP:pyrophosphate phosphoribosyltransferase (EC 2.4.2.9), encoded by (TBhypo680_CDS_1524 or TBhypo680_CDS_2219) and TBhypo680_CDS_2219.
- Uracil + ribose-5-phosphate → Pseudouridine 5'-phosphate in the cytosol. Uracil hydro-lyase (adding D-ribose 5-phosphate) (EC 3.2.-.-, 4.2.1.70), encoded by (unknown gene and TBhypo680_CDS_2153) or unknown genes and TBhypo680_CDS_2373 and unknown genes.
- Deoxyuridine ⇌ Uracil + deoxyribose-1-phosphate in the cytosol. deoxyuridine:orthophosphate 2-deoxy-D-ribosyltransferase (EC 2.4.2.1, 2.4.2.23, 2.4.2.3), encoded by TBhypo680_CDS_2402.
- Thymidine ⇌ Thymine + deoxyribose-1-phosphate in the cytosol. Thymidine:orthophosphate deoxyribosyltransferase (EC 2.4.2.2, 2.4.2.4), encoded by TBhypo680_CDS_1441.
- Cytidine → Uridine in the cytosol. Cytidine aminohydrolase (EC 3.5.4.5), encoded by TBhypo680_CDS_1440.
- S-Dihydroorotate → Orotate in the cytosol. (S)-Dihydroorotate:oxygen oxidoreductase (EC 1.3.3.1, 1.3.98.1), encoded by TBhypo680_CDS_2213 and TBhypo680_CDS_2212.
- PRPP + Orotate → Orotidylic acid in the cytosol. Orotidine-5'-phosphate:pyrophosphate phosphoribosyltransferase (EC 2.4.2.10), encoded by TBhypo680_CDS_2089.
- Orotidylic acid → UMP in the cytosol. Orotidine-5'-phosphate carboxy-lyase (EC 4.1.1.23), encoded by TBhypo680_CDS_2211.
- 5-Methylcytosine → Thymine in the cytosol. 5-Methylcytosine aminohydrolase (EC 3.5.4.1), encoded by TBhypo680_CDS_2471.
- Deoxycytidine → Deoxyuridine in the cytosol. Deoxycytidine aminohydrolase (EC 3.5.4.14, 3.5.4.5), encoded by TBhypo680_CDS_1440.
- trdox ⇌ trdrd in the cytosol. TRDR (EC 1.6.4.5, 1.8.1.9), encoded by TBhypo680_CDS_2113.

Subsystem: Pyrimidine metabolism